One subsystem of The Consensus Genome-Scale Metabolic Model of Yeast (hongzhonglu/digital_cell_course), a genome-scale metabolic model of Saccharomyces cerevisiae S288C: 35 reactions and 13 genes.

reaction | equation | compartment | EC | gene rule | PMID
acetyl-Coa carboxylase | acetyl-CoA + ATP + bicarbonate -> ADP + H+ + malonyl-CoA + phosphate | mitochondrion | 6.3.4.14, 6.4.1.2 | HFA1 | 14761959
malonyl-CoA-ACP transacylase | malonyl-CoA + ACP1 <-> carboxyacetyl-ACP + CoA | mitochondrion | 2.3.1.39 | ACP1 and MCT1 | 15387819
B-ketoacyl-ACP synthase (acetoacetyl-ACP) | acetyl-ACP + carboxyacetyl-ACP + H+ -> CO2 + ACP1 + acetoacetyl-ACP | mitochondrion | 2.3.1.41 | CEM1 and ACP1 | 8412701
3-oxoacyl-ACP reductase (3-hydroxybutanoyl-ACP) | H+ + NADPH + acetoacetyl-ACP -> NADP(+) + 3-hydroxybutanoyl-ACP | mitochondrion | 1.1.1.100 | OAR1 | 9388293
B-ketoacyl-ACP synthase (3-oxo-hexanoyl-ACP) | carboxyacetyl-ACP + H+ + butanoyl-ACP -> CO2 + ACP1 + 3-oxo-hexanoyl-ACP | mitochondrion | 2.3.1.41 | CEM1 and ACP1 | 8412701
3-oxoacyl-ACP reductase (3-hydroxyhexanoyl-ACP) | H+ + NADPH + 3-oxo-hexanoyl-ACP -> NADP(+) + 3-hydroxyhexanoyl-ACP | mitochondrion | 1.1.1.100 | OAR1 | 9388293
B-ketoacyl-ACP synthase (3-oxo-octanoyl-ACP) | carboxyacetyl-ACP + H+ + hexanoyl-ACP -> CO2 + ACP1 + 3-oxo-octanoyl-ACP | mitochondrion | 2.3.1.41 | CEM1 and ACP1 | 8412701
3-oxoacyl-ACP reductase (3-hydroxyoctanoyl-ACP) | H+ + NADPH + 3-oxo-octanoyl-ACP -> NADP(+) + 3-hydroxyoctanoyl-ACP | mitochondrion | 1.1.1.100 | OAR1 | 9388293
acetyl-CoA carboxylase, reaction | acetyl-CoA + ATP + bicarbonate -> ADP + H+ + malonyl-CoA + phosphate | cytoplasm | 6.3.4.14 | BPL1 and ACC1 | -
fatty-acyl-CoA synthase (n-C16:0CoA) | acetyl-CoA + 21 H+ + 7 malonyl-CoA + 14 NADPH -> 7 CO2 + 7 CoA + 7 H2O + 14 NADP(+) + palmitoyl-CoA | cytoplasm | 2.3.1.86 | FAS1 and FAS2 | 22345606
fatty-acyl-CoA synthase (n-C18:0CoA) | acetyl-CoA + 24 H+ + 8 malonyl-CoA + 16 NADPH -> 8 CO2 + 8 CoA + 8 H2O + 16 NADP(+) + stearoyl-CoA | cytoplasm | 2.3.1.86 | FAS1 and FAS2 | 22345606
fatty-acid--CoA ligase (decanoate) | ATP + CoA + decanoate <-> AMP + decanoyl-CoA + diphosphate | peroxisome | 6.2.1.3 | FAA2 | -
fatty-acid--CoA ligase (dodecanoate) | ATP + CoA + laurate <-> AMP + diphosphate + lauroyl-CoA | peroxisome | 6.2.1.3 | FAA2 | -
fatty-acid--CoA ligase (hexadecanoate) | ATP + CoA + palmitate <-> AMP + diphosphate + palmitoyl-CoA | peroxisome | 6.2.1.3 | FAA2 | -
fatty-acid--CoA ligase (octanoate) | ATP + CoA + octanoate <-> AMP + diphosphate + octanoyl-CoA | peroxisome | 6.2.1.3 | FAA2 | -
fatty-acid--CoA ligase (tetradecanoate) | ATP + CoA + myristate <-> AMP + diphosphate + myristoyl-CoA | peroxisome | 6.2.1.3 | FAA2 | -
fatty-acid--CoA ligase (dodecanoate), ER membrane | CoA + ATP + laurate <-> lauroyl-CoA + AMP + diphosphate | endoplasmic reticulum membrane | 6.2.1.3 | FAA1 | 22345606
fatty-acid--CoA ligase (tetradecanoate), ER membrane | CoA + ATP + myristate <-> myristoyl-CoA + AMP + diphosphate | endoplasmic reticulum membrane | 6.2.1.3 | FAA4 or FAA1 | 22345606
fatty-acid--CoA ligase (hexadecanoate), ER membrane | CoA + ATP + palmitate <-> palmitoyl-CoA + AMP + diphosphate | endoplasmic reticulum membrane | 6.2.1.3 | FAA4 or FAA1 | 22345606
fatty-acid--CoA ligase (hexadecenoate), ER membrane | CoA + ATP + palmitoleate <-> palmitoleoyl-CoA(4-) + AMP + diphosphate | endoplasmic reticulum membrane | 6.2.1.3 | FAA4 or FAA1 | 22345606
fatty-acid--CoA ligase (octadecanoate), ER membrane | CoA + ATP + stearate <-> stearoyl-CoA + AMP + diphosphate | endoplasmic reticulum membrane | 6.2.1.3 | FAA4 or FAA1 | 22345606
fatty-acid--CoA ligase (octadecenoate), ER membrane | CoA + ATP + oleate <-> oleoyl-CoA + AMP + diphosphate | endoplasmic reticulum membrane | 6.2.1.3 | FAA4 or FAA1 | 22345606
fatty-acid--CoA ligase (dodecanoate), lipid particle | CoA + ATP + laurate <-> diphosphate + AMP + lauroyl-CoA | lipid particle | 6.2.1.3 | FAA1 | 22345606
fatty-acid--CoA ligase (tetradecanoate), lipid particle | CoA + ATP + myristate <-> diphosphate + AMP + myristoyl-CoA | lipid particle | 6.2.1.3 | FAA4 or FAA1 | 22345606
fatty-acid--CoA ligase (hexadecanoate), lipid particle | CoA + ATP + palmitate <-> diphosphate + AMP + palmitoyl-CoA | lipid particle | 6.2.1.3 | FAA4 or FAA1 | 22345606
fatty-acid--CoA ligase (hexadecenoate), lipid particle | CoA + ATP + palmitoleate <-> diphosphate + AMP + palmitoleoyl-CoA(4-) | lipid particle | 6.2.1.3 | FAA4 or FAA1 | 22345606
fatty-acid--CoA ligase (octadecanoate), lipid particle | CoA + ATP + stearate <-> diphosphate + AMP + stearoyl-CoA | lipid particle | 6.2.1.3 | FAA4 or FAA1 | 22345606
fatty-acid--CoA ligase (octadecenoate), lipid particle | CoA + ATP + oleate <-> diphosphate + AMP + oleoyl-CoA | lipid particle | 6.2.1.3 | FAA4 or FAA1 | 22345606
fatty-acid--CoA ligase (hexadecenoate), peroxisome | ATP + CoA + palmitoleate <-> AMP + diphosphate + palmitoleoyl-CoA(4-) | peroxisome | 6.2.1.3 | FAA2 | 22345606
fatty-acid--CoA ligase (octadecanoate), peroxisome | ATP + CoA + stearate <-> AMP + diphosphate + stearoyl-CoA | peroxisome | 6.2.1.3 | FAA2 | 22345606
fatty-acid--CoA ligase (octadecenoate), peroxisome | ATP + CoA + oleate <-> AMP + diphosphate + oleoyl-CoA | peroxisome | 6.2.1.3 | FAA2 | 22345606
fatty-acid--CoA ligase (arachidate), cell envelope | ATP + CoA + arachidate <-> AMP + diphosphate + icosanoyl-CoA | cell envelope | 6.2.1.3 | FAA3 | 22345606
fatty-acid--CoA ligase (behenate), cell envelope | ATP + CoA + behenate <-> AMP + diphosphate + docosanoyl-CoA | cell envelope | 6.2.1.3 | FAA3 | 22345606
fatty-acid--CoA ligase (lignoceric acid), cell envelope | ATP + CoA + lignoceric acid <-> AMP + diphosphate + tetracosanoyl-CoA | cell envelope | 6.2.1.3 | FAA3 | 22345606
fatty-acid--CoA ligase (cerotic acid), cell envelope | ATP + CoA + cerotic acid <-> AMP + diphosphate + hexacosanoyl-CoA | cell envelope | 6.2.1.3 | FAA3 | 22345606

Subsystem: Fatty acid biosynthesis